A KEGG organism pathway
Organism: Prochlorococcus marinus NATL2A (Prokaryotes > Bacteria > Cyanobacteriota > Prochlorococcus)
The steps and any description are KEGG's general ones. This genome's genes are matched to them by orthology.

Reaction sequence 1 (genes listed for only part of it):
(1) Geranylgeranyl diphosphate => Prephytoene diphosphate. 2 Geranylgeranyl diphosphate <=> Diphosphate + Prephytoene diphosphate (R02065, EC 2.5.1.32). Catalysed by 15-cis-phytoene synthase: PMN2A_1509.
(2) Prephytoene diphosphate => 15-cis-Phytoene. Prephytoene diphosphate <=> Diphosphate + 15-cis-Phytoene (R04218, EC 2.5.1.32). Catalysed by 15-cis-phytoene synthase: PMN2A_1509.
(3) 15-cis-Phytoene => 15,9'-dicis-Phytofluene. 15-cis-Phytoene + Plastoquinone <=> 15,9'-dicis-Phytofluene + Plastoquinol (R09653, EC 1.3.5.5). Catalysed by 15-cis-phytoene desaturase: PMN2A_1510.
(4) 15,9'-dicis-Phytofluene => 9,15,9'-tricis-zeta-Carotene. 15,9'-dicis-Phytofluene + Plastoquinone <=> 9,15,9'-tricis-zeta-Carotene + Plastoquinol (R09654, EC 1.3.5.5). Catalysed by 15-cis-phytoene desaturase: PMN2A_1510.
(5) 9,15,9'-tricis-zeta-Carotene <=> 9,9'-dicis-zeta-Carotene (R09655, EC 5.2.1.12). Catalysed by zeta-carotene isomerase: PMN2A_1514.
(6) 9,9'-dicis-zeta-Carotene => 7,9,9'-tricis-Neurosporene. 9,9'-dicis-zeta-Carotene + Quinone <=> 7,9,9'-tricis-Neurosporene + Hydroquinone (R09656, EC 1.3.5.6). Catalysed by zeta-carotene desaturase: PMN2A_1484.
(7) 7,9,9'-tricis-Neurosporene => 7,9,7',9'-tetracis-Lycopene. 7,9,9'-tricis-Neurosporene + Quinone <=> 7,9,7',9'-tetracis-Lycopene + Hydroquinone (R09658, EC 1.3.5.6). Catalysed by zeta-carotene desaturase: PMN2A_1484.
(8) 7,9,7',9'-tetracis-Lycopene <=> Lycopene (R07512, EC 5.2.1.13). Catalysed by prolycopene isomerase: PMN2A_0636.
(9) From the product of step 2: 15-cis-Phytoene => all-trans-Phytofluene. Reaction R09692. No gene is listed for this step.
(10) all-trans-Phytofluene => all-trans-zeta-Carotene. all-trans-Phytofluene + Acceptor <=> all-trans-zeta-Carotene + Reduced acceptor (R04787, EC 1.3.5.5). Catalysed by 15-cis-phytoene desaturase: PMN2A_1510.
(11) all-trans-zeta-Carotene => all-trans-Neurosporene. all-trans-zeta-Carotene + Reduced acceptor + Oxygen <=> all-trans-Neurosporene + 2 H2O + Acceptor (R04798, EC 1.3.5.6). Catalysed by zeta-carotene desaturase: PMN2A_1484.
(12) all-trans-Neurosporene => Lycopene. all-trans-Neurosporene + Reduced acceptor + Oxygen <=> Lycopene + Acceptor + 2 H2O (R04800, EC 1.3.5.6). Catalysed by zeta-carotene desaturase: PMN2A_1484.

Reaction sequence 2:
(1) Lycopene <=> gamma-Carotene (R05341, EC 5.5.1.19). Catalysed by lycopene beta-cyclase: PMN2A_0688, PMN2A_0073.
(2) gamma-Carotene <=> beta-Carotene (R03824, EC 5.5.1.19). Catalysed by lycopene beta-cyclase: PMN2A_0688, PMN2A_0073.
(3) beta-Carotene => beta-Cryptoxanthin. beta-Carotene + 2 Reduced ferredoxin + H+ + Oxygen <=> beta-Cryptoxanthin + 2 Oxidized ferredoxin + H2O (R07558, EC 1.14.13.-). Catalysed by beta-carotene hydroxylase: PMN2A_1603.
(4) beta-Cryptoxanthin => Zeaxanthin. beta-Cryptoxanthin + 2 Reduced ferredoxin + H+ + Oxygen <=> Zeaxanthin + 2 Oxidized ferredoxin + H2O (R07559, EC 1.14.13.-). Catalysed by beta-carotene hydroxylase: PMN2A_1603.

Further reactions:
delta-Carotene <=> alpha-Carotene (R06962, EC 5.5.1.19). Catalysed by lycopene beta-cyclase: PMN2A_0688, PMN2A_0073.
Prephytoene diphosphate => 15-cis-Phytoene. Prephytoene diphosphate <=> all-trans-Phytoene + Diphosphate (R07270, EC 2.5.1.32). Catalysed by 15-cis-phytoene synthase: PMN2A_1509.
15-cis-Phytoene => all-trans-Phytofluene. all-trans-Phytoene + Acceptor <=> all-trans-Phytofluene + Reduced acceptor (R04786, EC 1.3.5.5). Catalysed by 15-cis-phytoene desaturase: PMN2A_1510.
all-trans-Neurosporene <=> beta-Zeacarotene (R04801, EC 5.5.1.19). Catalysed by lycopene beta-cyclase: PMN2A_0688, PMN2A_0073.
beta-Zeacarotene <=> 7,8-Dihydro-beta-carotene (R07856, EC 5.5.1.19). Catalysed by lycopene beta-cyclase: PMN2A_0688, PMN2A_0073.
(2'S)-Deoxymyxol 2'-alpha-L-fucoside <=> (3R,2'S)-Myxol 2'-alpha-L-fucoside (R07556, EC 1.14.13.-). Catalysed by beta-carotene hydroxylase: PMN2A_1603.
(2'S)-Deoxymyxol 2'-(2,4-di-O-methyl-alpha-L-fucoside) <=> (3R,2'S)-Myxol 2'-(2,4-di-O-methyl-alpha-L-fucoside) (R07554, EC 1.14.13.-). Catalysed by beta-carotene hydroxylase: PMN2A_1603.
Echinenone => 3'-Hydroxyechinenone. Echinenone + 2 Reduced ferredoxin + H+ + Oxygen <=> 3'-Hydroxyechinenone + 2 Oxidized ferredoxin + H2O (R07561, EC 1.14.13.-). Catalysed by beta-carotene hydroxylase: PMN2A_1603.

This pathway is Carotenoid biosynthesis - Prochlorococcus marinus NATL2A.
KEGG pathway pmn00906
Class: Metabolism > Metabolism of terpenoids and polyketides

Modules complete in this genome:
Lycopene biosynthesis, geranylgeranyl-PP => lycopene (M00097)
Zeaxanthin biosynthesis, lycopene => beta-carotene => zeaxanthin (M01045)
